Acinetobacter (asaldivar93/cobra): genome-scale metabolic model of an organism or community that the file does not name
File Acer.xml in the GitHub repository asaldivar93/cobra.

The model has 1461 reactions, 1313 metabolites and 3046 genes. Metabolites by compartment: cytosol 1169, extracellular 95, periplasm 45, intramembrane 4.
The model file names no subsystems; reactions are grouped by the subsystem or pathway that their identifiers have in BiGG, VMH, KEGG or MetaCyc, so a group may be only a fragment of its pathway.

Subsystems (reactions, genes):
- Reactions with no subsystem: 1230, 2776
- Transport: 122, 275
- Exchange and demand reactions: 109, 0

Biomass reaction _BIOMASS_Acer: 0.73224 Amino_Acids + 0.73224 FAME + 0.73224 Phospholipids + 0.73224 Intracellular_Metabolites + 0.73224 Cofactors + 0.73224 Peptidoglycan + 0.73224 RNA + 0.73224 DNA + 0.73224 Ectoine + 0.73224 Carbohydrates + 0.0063 ATP + 0.0063 H2O + 0.001 Nicotinamide adenine dinucleotide phosphate - reduced + 0.002 Nicotinamide adenine dinucleotide - reduced => biomass + 0.0063 ADP + 0.0063 Phosphate + 0.00772769 PROTON cy + 0.001 Nicotinamide adenine dinucleotide phosphate + 0.002 Nicotinamide adenine dinucleotide